One subsystem of SRR9219873.asm1 (Gibbons-Lab/2021_microbiome_course_data), a genome-scale metabolic model of an organism or community that the file does not name: 85 reactions and 27 genes.
The model file names no subsystems; reactions are grouped by the subsystem or pathway that their identifiers have in BiGG, VMH, KEGG or MetaCyc, so a group may be only a fragment of its pathway.

1. 1,4-alpha-D-glucan transport via diffusion (extracellular to periplasm) irreversible, EC 2.4.1.161
   1,4-alpha-D-glucan [extracellular space] -> 1,4-alpha-D-glucan [periplasm]
   Genes: k141_129_31

2. 2 5 diketo D gluconate transport via diffusion  extracellular to periplasm
   2,5-diketo-D-gluconate [extracellular space] <-> 2,5-diketo-D-gluconate [periplasm]

3. 3-methylbutanoic acid transport via diffusion (extracellular to periplasm)
   3-Methylbutanoic acid [extracellular space] <-> 3-Methylbutanoic acid [periplasm]

4. 3OXOADPt LPAREN ex RPAREN
   3-Oxoadipate [extracellular space] <-> 3-Oxoadipate [periplasm]

5. P-aminobenzoyl glutamate transport via diffusion (extracellular to periplasm)
   4-aminobenzoyl-glutamate [extracellular space] <-> 4-aminobenzoyl-glutamate [periplasm]
   Genes: k141_50_63 or k141_67_12 or k141_70_137 or k141_74_62

6. 6 acetylthiohexanoic acid transport via diffusion  extracellular to periplasm
   6 acetylthiohexanoic acid [extracellular space] -> 6 acetylthiohexanoic acid [periplasm]

7. N-acetylneuraminate transport via diffusion (extracellular to periplasm)
   N-Acetylneuraminate [extracellular space] <-> N-Acetylneuraminate [periplasm]
   Genes: k141_101_69 or k141_70_137 or k141_74_62

8. Adenosine transport via diffusion (extracellular to periplasm)
   Adenosine [extracellular space] <-> Adenosine [periplasm]
   Genes: k141_134_85

9. Ai2 transport, outer membrane
   (2R,4S)-2-methyl-2,3,3,4-tetrahydroxytetrahydrofuran [extracellular space] <-> (2R,4S)-2-methyl-2,3,3,4-tetrahydroxytetrahydrofuran [periplasm]
   Genes: k141_50_63 or k141_67_12 or k141_70_137 or k141_74_62

10. L Alaninylhistidine transport via diffusion  extracellular to periplasm
   L alaninylhistidine [extracellular space] <-> L alaninylhistidine [periplasm]

11. L Alaninylleucine transport via diffusion  extracellular to periplasm
   L alaninylleucine [extracellular space] <-> L alaninylleucine [periplasm]

12. L Alaninylthreonine transport via diffusion  extracellular to periplasm
   L alaninylthreonine [extracellular space] <-> L alaninylthreonine [periplasm]

13. L Alaninyltryptophan transport via diffusion  extracellular to periplasm
   L alaninyltryptophan [extracellular space] <-> L alaninyltryptophan [periplasm]

14. Ampicilin transport  extracellular
   Ampicillin [extracellular space] <-> Ampicillin [periplasm]

15. Arsenate transporter (extracellular to periplasm)
   Arsenate [extracellular space] <-> Arsenate [periplasm]

16. Benzoate transport via diffusion (extracellular to periplasm)
   Benzoate [extracellular space] <-> Benzoate [periplasm]

17. L Carnosine transport via diffusion  extracellular to periplasm
   L-Carnosine [extracellular space] <-> L-Carnosine [periplasm]

18. Chloramphenicol transport via TolC system
   Chloramphenicol [periplasm] + H+ [periplasm] -> Chloramphenicol [extracellular space] + H+ [cytosol]
   Genes: (k141_109_73 and k141_109_74 and k141_109_75) or (k141_116_203 and k141_134_32 and k141_46_88) or (k141_134_32 and k141_134_33 and k141_46_88) or (k141_134_32 and k141_134_33 and k141_64_5)

19. Co transport via diffusion (extracellular to periplasm)
   Carbon monoxide [extracellular space] <-> Carbon monoxide [periplasm]
   Genes: none (spontaneous)

20. Coprogen transport via ton system (extracellular)
   Coprogen [extracellular space] + H+ [periplasm] -> Coprogen [periplasm] + H+ [cytosol]
   Genes: (k141_37_87 and k141_46_117 and k141_46_118) or (k141_128_76 and k141_37_87 and k141_46_117 and k141_46_118)

21. Creatine transport via diffusion  extracellular to periplasm
   Creatine cytosol [extracellular space] <-> Creatine cytosol [periplasm]

22. Cupper transport via ton system  extracellular
   Copper [extracellular space] + H+ [periplasm] -> Copper [periplasm] + H+ [cytosol]
   Genes: k141_46_117 and k141_46_118

23. Deoxyadenosine transport via diffusion (extracellular to periplasm)
   Deoxyadenosine [extracellular space] <-> Deoxyadenosine [periplasm]
   Genes: k141_134_85

24. Deoxycytidine transport via diffusion (extracellular to periplasm)
   Deoxycytidine [extracellular space] <-> Deoxycytidine [periplasm]
   Genes: k141_134_85

25. Fatty acid (dodecanoate) transport via facilitated irreversible diffusion (extracellular to periplasm)
   Dodecanoate (n-C12:0) [extracellular space] -> Dodecanoate (n-C12:0) [periplasm]
   Genes: k141_116_93

26. Doxorubicin transport via TolC system
   Doxorubicin [periplasm] + H+ [periplasm] -> Doxorubicin [extracellular space] + H+ [cytosol]
   Genes: (k141_116_203 and k141_134_32 and k141_46_88) or (k141_134_32 and k141_134_33 and k141_46_88)

27. Deoxyuridine transport via diffusion (extracellular to periplasm)
   Deoxyuridine [extracellular space] <-> Deoxyuridine [periplasm]
   Genes: k141_134_85

28. D valine transport via diffusion  extracellular to periplasm
   D Valine [extracellular space] <-> D Valine [periplasm]

29. FAD transport, outer membrane
   FAD [periplasm] <-> FAD [extracellular space]
   Genes: k141_50_63 or k141_67_12 or k141_70_137 or k141_74_62

30. Ferric-dicitrate transport via ton system (extracellular)
   Fe(III)dicitrate [extracellular space] + H+ [periplasm] -> Fe(III)dicitrate [periplasm] + H+ [cytosol]
   Genes: (k141_133_3 and k141_46_117 and k141_46_118) or (k141_133_3 and k141_37_87 and k141_46_117 and k141_46_118) or (k141_37_87 and k141_46_117 and k141_46_118 and k141_73_100)

31. Ferric 2,3-dihydroxybenzoylserine transport via ton system (extracellular)
   Ferric 2,3-dihydroxybenzoylserine [extracellular space] + H+ [periplasm] -> Ferric 2,3-dihydroxybenzoylserine [periplasm] + H+ [cytosol]
   Genes: (k141_37_87 and k141_46_117 and k141_46_118) or (k141_37_87 and k141_45_87 and k141_46_117 and k141_46_118) or (k141_37_87 and k141_46_117 and k141_46_118 and k141_70_78)

32. Fe(III)hydroxamine transport via ton system (extracellular)
   Fe(III)hydroxamate [extracellular space] + H+ [periplasm] -> Fe(III)hydroxamate [periplasm] + H+ [cytosol]
   Genes: (k141_37_87 and k141_46_117 and k141_46_118) or (k141_101_322 and k141_37_87 and k141_46_117 and k141_46_118)

33. Fe-enterobactin transport via ton system (extracellular)
   Fe-enterobactin [extracellular space] + H+ [periplasm] -> Fe-enterobactin [periplasm] + H+ [cytosol]
   Genes: (k141_23_2 and k141_46_117 and k141_46_118) or (k141_37_87 and k141_46_117 and k141_46_118) or (k141_23_2 and k141_37_87 and k141_46_117 and k141_46_118)

34. Ferroxamine transport via ton system (extracellular)
   Generic ferrioxamine-Fe-III [extracellular space] + H+ [periplasm] -> Generic ferrioxamine-Fe-III [periplasm] + H+ [cytosol]
   Genes: (k141_101_322 and k141_46_117 and k141_46_118) or (k141_37_87 and k141_46_117 and k141_46_118) or (k141_101_322 and k141_37_87 and k141_46_117 and k141_46_118)

35. FMN transport, outer membrane
   FMN C17H19N4O9P [periplasm] <-> FMN C17H19N4O9P [extracellular space]
   Genes: k141_50_63 or k141_67_12 or k141_70_137 or k141_74_62

36. Fusidic acid transport via TolC system
   Fusidic acid [periplasm] + H+ [periplasm] -> Fusidic acid [extracellular space] + H+ [cytosol]
   Genes: (k141_116_203 and k141_134_32 and k141_46_88) or (k141_134_32 and k141_134_33 and k141_46_88)

37. L Glycinylglutamine transport via diffusion  extracellular to periplasm
   L glycinylglutamine [extracellular space] <-> L glycinylglutamine [periplasm]

38. L Histidinylglycine transport via diffusion  extracellular to periplasm
   L glycinylglutamate [extracellular space] <-> L glycinylglutamate [periplasm]

39. L Glycinylglycine transport via diffusion  extracellular to periplasm
   Glycylglycine [extracellular space] <-> Glycylglycine [periplasm]

40. L Glycinylmethionine transport via diffusion  extracellular to periplasm
   L Glycinylmethionine [extracellular space] <-> L Glycinylmethionine [periplasm]

41. L GlyPhe transport via diffusion  extracellular to periplasm
   Glycylphenylalanine [extracellular space] <-> Glycylphenylalanine [periplasm]

42. L Glycinylserine transport via diffusion  extracellular to periplasm
   L glycinylserine [extracellular space] <-> L glycinylserine [periplasm]

43. Guanine transport via diffusion (extracellular to periplasm)
   Guanine [extracellular space] <-> Guanine [periplasm]
   Genes: k141_134_85

44. S 3 Hydroxyacetylthio acid transport diffusion C40  extracellularperiplasm
   3 Hydroxy 4 acetylthiobutanoic acid [periplasm] <-> 3 Hydroxy 4 acetylthiobutanoic acid [extracellular space]

45. Hexadecanoate transport via facilitated irreversible diffusion (extracellular to periplasm)
   Hexadecanoate (n-C16:0) [extracellular space] -> Hexadecanoate (n-C16:0) [periplasm]
   Genes: k141_116_93

46. Hexadecenoate transport via facilitated irreversible diffusion (extracellular to periplasm)
   Hexadecenoate (n-C16:1) [extracellular space] -> Hexadecenoate (n-C16:1) [periplasm]
   Genes: k141_116_93

47. L Histidinylglycine transport via diffusion  extracellular to periplasm
   L histidinylglycine [extracellular space] <-> L histidinylglycine [periplasm]

48. L Histidinylhistidine transport via diffusion  extracellular to periplasm
   L histidinylhistidine [extracellular space] <-> L histidinylhistidine [periplasm]

49. 4-hydroxyphenylacetate transport via diffusion (extracellular to periplasm)
   4-Hydroxyphenylacetate [extracellular space] <-> 4-Hydroxyphenylacetate [periplasm]
   Genes: k141_50_63 or k141_67_12 or k141_70_137 or k141_74_62

50. Heptanoate transport via diffusion  extracellular to periplasm
   Heptanoate [extracellular space] -> Heptanoate [periplasm]

51. Inosine transport via diffusion (extracellular to periplasm)
   Inosine [extracellular space] <-> Inosine [periplasm]
   Genes: k141_134_85

52. Leucylleucine transport via diffusion  extracellular to periplasm
   Leucylleucine [extracellular space] <-> Leucylleucine [periplasm]

53. Linoleic acid  n C182  transport periplasm
   Linoleic acid (all cis C18:2) n-6 [extracellular space] -> Linoleic acid (all cis C18:2) n-6 [periplasm]

54. Maltohexaose transport via diffusion (extracellular to periplasm) irreversible
   Maltohexaose [extracellular space] -> Maltohexaose [periplasm]
   Genes: k141_129_31

55. MaltopentaoseMaltotriose transport via diffusion (extracellular to periplasm) irreversible
   Maltopentaose [extracellular space] -> Maltopentaose [periplasm]
   Genes: k141_129_31

56. Maltotriose transport via diffusion (extracellular to periplasm) irreversible
   Maltotriose [extracellular space] -> Maltotriose [periplasm]
   Genes: k141_129_31

57. MaltotetraoseMaltotriose transport via diffusion (extracellular to periplasm) irreversible
   Maltotetraose [extracellular space] -> Maltotetraose [periplasm]
   Genes: k141_129_31

58. MaltoseMaltotriose transport via diffusion (extracellular to periplasm) irreversible
   Maltose [extracellular space] -> Maltose [periplasm]
   Genes: k141_129_31

59. 1-O-methyl-Beta-D-glucuronate via diffusion (extracellular)
   1-O-methyl-Beta-D-glucuronate [extracellular space] <-> 1-O-methyl-Beta-D-glucuronate [periplasm]
   Genes: k141_50_63 or k141_67_12 or k141_70_137 or k141_74_62

60. Myo-inositol phosphate transport via diffusion (extracellular to periplasm)
   Myo-Inositol hexakisphosphate [extracellular space] -> Myo-Inositol hexakisphosphate [periplasm]

61. M xylene  outer membrane porin transport
   M-Xylene [extracellular space] <-> M-Xylene [periplasm]

62. Nonanoate transport via diffusion  extracellular to periplasm
   Nonanoate [extracellular space] -> Nonanoate [periplasm]

63. Octadecanoate transport via facilitated irreversible diffusion (extracellular to periplasm)
   Octadecanoate (n-C18:0) [extracellular space] -> Octadecanoate (n-C18:0) [periplasm]
   Genes: k141_116_93

64. Octadecenoate (n-C18:1) transport via facilitated irreversible diffusion (extracellular to periplasm)
   Octadecenoate (n-C18:1) [extracellular space] -> Octadecenoate (n-C18:1) [periplasm]
   Genes: k141_116_93

65. Pentasulfonate transport via diffusion  extracellular to periplasm
   Pentanesulfonate [extracellular space] <-> Pentanesulfonate [periplasm]

66. 1  Phenyldecanoic acid transport via diffusion  extracellular to periplasm
   10 Phenyldecanoic acid [extracellular space] -> 10 Phenyldecanoic acid [periplasm]

67. 7 Phenylheptanoic acid transport via diffusion  extracellular to periplasm
   7 Phenylheptanoic acid [extracellular space] -> 7 Phenylheptanoic acid [periplasm]

68. 6 Phenylhexanoic transport via diffusion  extracellular to periplasm
   6 Phenylhexanoic acid [extracellular space] -> 6 Phenylhexanoic acid [periplasm]

69. Heme ton dependend transport system  extracellular to periplasm
   H+ [periplasm] + Protoheme [extracellular space] -> H+ [cytosol] + Protoheme [periplasm]
   Genes: k141_24_19 and k141_46_117 and k141_46_118

70. 9 Phenylnonanoic acid transport via diffusion  extracellular to periplasm
   9 Phenylnonanoic acid [extracellular space] -> 9 Phenylnonanoic acid [periplasm]

71. 8 Phenyloctanoic acid transport via diffusion  extracellular to periplasm
   8 Phenyloctanoic acid [extracellular space] -> 8 Phenyloctanoic acid [periplasm]

72. 5 Phenylvaleric acid transport via diffusion  extracellular to periplasm
   5 phenylvaleric acid [extracellular space] -> 5 phenylvaleric acid [periplasm]

73. Pentanoate transport via diffusion (extracellular to periplasm)
   Pentanoate [extracellular space] <-> Pentanoate [periplasm]

74. 6E  Octadec 6 enoic acid transport via facilitated irreversible diffusion  extracellular to periplasm
   Petroselaidic acid [extracellular space] -> Petroselaidic acid [periplasm]

75. P xylene  outer membrane porin transport
   P-methyltoluene [extracellular space] <-> P-methyltoluene [periplasm]

76. Salmochelin S4 Fe III transport via ton system extracellular
   H+ [periplasm] + Salmochelin-S4-Fe-III [extracellular space] -> H+ [cytosol] + Salmochelin-S4-Fe-III [periplasm]
   Genes: (k141_23_2 and k141_37_87 and k141_46_117 and k141_46_118) or (k141_37_87 and k141_46_117 and k141_46_118 and k141_70_78)

77. Siroheme ton dependend transport system  extracellular to periplasm
   H+ [periplasm] + Siroheme [extracellular space] -> H+ [cytosol] + Siroheme [periplasm]
   Genes: k141_24_19 and k141_46_117 and k141_46_118

78. Trinitrotoluene transport via diffusion  extracellular to periplasm  irreversible
   2 4 6 Trinitrotoluene [extracellular space] -> 2 4 6 Trinitrotoluene [periplasm]

79. Tetradecanoate transport via facilitated irreversible diffusion (extracellular to periplasm)
   Tetradecanoate (n-C14:0) [extracellular space] -> Tetradecanoate (n-C14:0) [periplasm]
   Genes: k141_116_93

80. Tetradecenoate transport via facilitated irreversible diffusion (extracellular to periplasm)
   Tetradecenoate (n-C14:1) [extracellular space] -> Tetradecenoate (n-C14:1) [periplasm]
   Genes: k141_116_93

81. Tetracycline transport via TolC system
   H+ [periplasm] + Tetracycline [periplasm] -> H+ [cytosol] + Tetracycline [extracellular space]
   Genes: (k141_109_73 and k141_109_74 and k141_109_75) or (k141_116_203 and k141_134_32 and k141_46_88) or (k141_134_32 and k141_134_33 and k141_46_88) or (k141_134_32 and k141_134_33 and k141_64_5)

82. Uridine transport via diffusion (extracellular to periplasm)
   Uridine [extracellular space] <-> Uridine [periplasm]
   Genes: k141_134_85

83. Vacenic acid  transport via  extracellular to periplasm
   Vaccenic acid [extracellular space] -> Vaccenic acid [periplasm]

84. Novobiocin transport via diffusion (extracellular to periplasm)
   Novobiocin [extracellular space] <-> Novobiocin [periplasm]
   Genes: none (spontaneous)

85. Novobiocin transport via TolC system
   H+ [periplasm] + Novobiocin [periplasm] -> H+ [cytosol] + Novobiocin [extracellular space]
   Genes: (k141_116_203 and k141_134_32 and k141_46_88) or (k141_134_32 and k141_134_33 and k141_46_88)

Genes: k141_129_31, k141_50_63, k141_67_12, k141_70_137, k141_74_62, k141_101_69, k141_134_85, k141_109_73, k141_109_74, k141_109_75, k141_116_203, k141_134_32, k141_46_88, k141_134_33, k141_64_5, k141_37_87, k141_46_117, k141_46_118, k141_128_76, k141_116_93, k141_133_3, k141_73_100, k141_45_87, k141_70_78, k141_101_322, k141_23_2, k141_24_19

Subsystem: Transport, Outer Membrane